One subsystem of AGORA 1.03 Erysipelotrichaceae bacterium sp. 3_1_53, a genome-scale metabolic model of Erysipelotrichaceae bacterium sp. 3_1_53: 8 reactions and 6 genes.

- 4-Hydroxybutanoate + Nicotinamide adenine dinucleotide <-> proton + Nicotinamide adenine dinucleotide - reduced + Succinic semialdehyde in the cytosol. 4-Hydroxybutanoate:NAD+ oxidoreductase, encoded by 658659.3.peg.1748.
- Acetoacetyl-CoA + acetate <-> acetoacetate + Acetyl-CoA in the cytosol. Acetyl-CoA:acetoacetyl-CoA transferase, reversible, encoded by 658659.3.peg.2149 or 658659.3.peg.4723.
- crotonoyl-CoA(4-) + proton + Nicotinamide adenine dinucleotide - reduced -> Butanoyl-CoA + Nicotinamide adenine dinucleotide in the cytosol. acyl-CoA dehydrogenase (butanoyl-CoA), encoded by 658659.3.peg.2155 or 658659.3.peg.303.
- acetate + Butanoyl-CoA -> Acetyl-CoA + butyrate in the cytosol. Butyryl-CoA:acetate CoA-transferase, no gene assigned.
- crotonoyl-CoA(4-) + Oxidized ferredoxin + 2 proton + 2 Nicotinamide adenine dinucleotide - reduced <-> Butanoyl-CoA + Reduced ferredoxin + 2 Nicotinamide adenine dinucleotide in the cytosol. Conversion of crotonoyl-CoA to butyryl-CoA by Bcd-Etf complex, no gene assigned.
- Reduced ferredoxin [cytosol] + Nicotinamide adenine dinucleotide [cytosol] <-> Oxidized ferredoxin [cytosol] + proton [extracellular space] + Nicotinamide adenine dinucleotide - reduced [cytosol]. Ferredoxin:NAD oxidoreductase, generating a proton motive force, no gene assigned.
- Acetoacetyl-CoA + proton + Nicotinamide adenine dinucleotide phosphate - reduced -> (S)-3-hydroxybutanoyl-CoA(4-) + Nicotinamide adenine dinucleotide phosphate in the cytosol. acetoacetyl-CoA reductase reversible, encoded by 658659.3.peg.2151.
- (S)-3-hydroxybutanoyl-CoA(4-) <-> (R)-3-hydroxybutanoyl-CoA(4-) in the cytosol. (S)-3-Hydroxybutanoyl-coa[c] 3-epimerase, no gene assigned.

Subsystem: Butanoate metabolism